1719.86 (emmamglass/PATHGENN): Propanoate metabolism
Organism: Corynebacterium pseudotuberculosis
6 reactions and 10 genes.
The model file names no subsystems; reactions are grouped by the subsystem or pathway that their identifiers have in BiGG, VMH, KEGG or MetaCyc, so a group may be only a fragment of its pathway.
Gene identifiers with a prefix, such as cpl:Cp3995_0580, appear to be sequence matches in KEGG and can belong to other species.

1. Malonyl-Coa:Pyruvate Carboxytransferase, EC 2.1.3.1
   Pyruvate + Malonyl-CoA <-> Acetyl-CoA + Oxaloacetate  (cytosol)
   Genes: cpl:Cp3995_0580 or cpse:CPTA_01118 or cpl:Cp3995_0578 or cpl:Cp3995_0579

2. (S)-2-Methyl-3-oxopropanoyl-CoA:pyruvate carboxyltransferase, EC 2.1.3.1
   Pyruvate + D-methylmalonyl-CoA <-> Oxaloacetate + Propionyl-CoA  (cytosol)
   Genes: cpse:CPTA_01118

3. 2-Oxobutanoate formate lyase, EC 2.3.1.-, 2.3.1.54
   CoA + 2-Oxobutyrate <-> Formate + Propionyl-CoA  (cytosol)
   Genes: cpl:Cp3995_0254 or cpl:Cp3995_0253

4. PTAALT-RXN, EC 2.3.1.-, 2.3.1.222, 2.3.1.8
   Phosphate + Propionyl-CoA <-> CoA + Propionyl phosphate  (cytosol)
   Genes: cpl:Cp3995_1884

5. ATP:propanoate phosphotransferase, EC 2.7.2.1, 2.7.2.15
   Propionate + ATP <-> Propionyl phosphate + ADP  (cytosol)
   Genes: cpl:Cp3995_1883

6. 2-Hydroxybutyrate:NAD+ oxidoreductase, EC 1.1.1.27
   2-Hydroxybutyrate + NAD <-> NADH + H+ + 2-Oxobutyrate  (cytosol)
   Genes: cpl:Cp3995_2050 or cpl:Cp3995_0304

Genes: cpl:Cp3995_0580, cpse:CPTA_01118, cpl:Cp3995_0578, cpl:Cp3995_0579, cpl:Cp3995_0254, cpl:Cp3995_0253, cpl:Cp3995_2050, cpl:Cp3995_0304, cpl:Cp3995_1883, cpl:Cp3995_1884